One subsystem of Psychrobacter_sp__S7_bc06__testmultiplegenomes_RAST_fbamodel_SEED_model (TheMEMOLab/SalmonMicrobialGenomeAtlas_SMGA), a genome-scale metabolic model of Psychrobacter sp.: 23 reactions and 26 genes.
The model file names no subsystems; reactions are grouped by the subsystem or pathway that their identifiers have in BiGG, VMH, KEGG or MetaCyc, so a group may be only a fragment of its pathway.

reaction | equation | compartment | EC | gene rule | PMID
Creatinine iminohydrolase | H2O + H+ + Creatinine <-> NH3 + N-Methylhydantoin | cytosol_0 | 3.5.4.1, 3.5.4.21 | Psychrobacter_sp._S7_bc06__testmultiplegenomes.RAST.CDS.2212 | -
N2-Acetyl-L-ornithine:2-oxoglutarate aminotransferase | 2-Oxoglutarate + N-Acetylornithine <-> L-Glutamate + 2-Acetamido-5-oxopentanoate | cytosol_0 | 2.6.1.11 | Psychrobacter_sp._S7_bc06__testmultiplegenomes.RAST.CDS.1336 | -
ATP:L-glutamate 5-phosphotransferase | ATP + L-Glutamate -> ADP + L-Glutamyl 5-phosphate | cytosol_0 | 2.7.2.11 | Psychrobacter_sp._S7_bc06__testmultiplegenomes.RAST.CDS.806 | -
L glutamate 5 semialdehyde NADP plus 5 oxidoreductase phosphorylating | NADPH + H+ + L-Glutamyl 5-phosphate -> NADP + Phosphate + L-Glutamate5-semialdehyde | cytosol_0 | 1.2.1.41 | Psychrobacter_sp._S7_bc06__testmultiplegenomes.RAST.CDS.887 or Psychrobacter_sp._S7_bc06__testmultiplegenomes.RAST.CDS.349 | -
L-glutamate 5-semialdehyde dehydratase (spontaneous) | L-Glutamate5-semialdehyde -> H2O + H+ + 1-Pyrroline-5-carboxylate | cytosol_0 | - | unknown gene | -
Proline dehydrogenase | FAD + L-Proline <-> FADH2 + 1-Pyrroline-5-carboxylate | cytosol_0 | 1.5.99.8 | Psychrobacter_sp._S7_bc06__testmultiplegenomes.RAST.CDS.1111 or Psychrobacter_sp._S7_bc06__testmultiplegenomes.RAST.CDS.1110 | -
L-Proline:NADP+ 5-oxidoreductase | NADP + L-Proline <-> NADPH + 2 H+ + 1-Pyrroline-5-carboxylate | cytosol_0 | 1.5.1.2 | Psychrobacter_sp._S7_bc06__testmultiplegenomes.RAST.CDS.173 | -
L-Proline:NAD+ 5-oxidoreductase | NAD + L-Proline <-> NADH + 2 H+ + 1-Pyrroline-5-carboxylate | cytosol_0 | 1.5.1.2 | Psychrobacter_sp._S7_bc06__testmultiplegenomes.RAST.CDS.173 | -
L-Glutamate 5-semialdehyde:NAD+ oxidoreductase | H2O + NAD + L-Glutamate5-semialdehyde -> NADH + L-Glutamate + 2 H+ | cytosol_0 | 1.2.1.88, 1.5.1.12 | Psychrobacter_sp._S7_bc06__testmultiplegenomes.RAST.CDS.1111 or Psychrobacter_sp._S7_bc06__testmultiplegenomes.RAST.CDS.1110 | -
Acetyl-CoA:L-glutamate N-acetyltransferase | Acetyl-CoA + L-Glutamate -> CoA + H+ + N-Acetyl-L-glutamate | cytosol_0 | 2.3.1.1 | (Psychrobacter_sp._S7_bc06__testmultiplegenomes.RAST.CDS.1181 or Psychrobacter_sp._S7_bc06__testmultiplegenomes.RAST.CDS.2612) or (Psychrobacter_sp._S7_bc06__testmultiplegenomes.RAST.CDS.2050 or Psychrobacter_sp._S7_bc06__testmultiplegenomes.RAST.CDS.2438) | -
N2-Acetyl-L-ornithine:L-glutamate N-acetyltransferase | L-Glutamate + N-Acetylornithine <-> Ornithine + N-Acetyl-L-glutamate | cytosol_0 | 2.3.1.35 | Psychrobacter_sp._S7_bc06__testmultiplegenomes.RAST.CDS.1181 | -
L ornithine carboxy lyase putrescine forming | Ornithine + H+ -> CO2 + Putrescine | cytosol_0 | 4.1.1.17 | Psychrobacter_sp._S7_bc06__testmultiplegenomes.RAST.CDS.1 | -
carboxyspermidine NADP plus oxidoreductase | NADPH + H+ + Putrescine + L-Aspartate4-semialdehyde <-> H2O + NADP + (2S)-2-amino-5-[(3-aminopropyl)amino]pentanoate | cytosol_0 | 1.5.1.-, 1.5.1.43 | Psychrobacter_sp._S7_bc06__testmultiplegenomes.RAST.CDS.1456 | -
carboxyspermidine carboxy-lyase (spermidine-forming) | H+ + (2S)-2-amino-5-[(3-aminopropyl)amino]pentanoate -> CO2 + Spermidine | cytosol_0 | 4.1.1.-, 4.1.1.96 | Psychrobacter_sp._S7_bc06__testmultiplegenomes.RAST.CDS.1457 | -
L ornithine ammonia lyase cyclizing L proline forming | Ornithine -> NH3 + L-Proline | cytosol_0 | 4.3.1.12 | Psychrobacter_sp._S7_bc06__testmultiplegenomes.RAST.CDS.1122 | -
Carbamoyl-phosphate:L-ornithine carbamoyltransferase | Ornithine + Carbamoylphosphate -> Phosphate + H+ + Citrulline | cytosol_0 | 2.1.3.3 | Psychrobacter_sp._S7_bc06__testmultiplegenomes.RAST.CDS.1407 | -
ATP:N-acetyl-L-glutamate 5-phosphotransferase | ATP + N-Acetyl-L-glutamate <-> ADP + n-acetylglutamyl-phosphate | cytosol_0 | 2.7.2.8 | Psychrobacter_sp._S7_bc06__testmultiplegenomes.RAST.CDS.655 | -
N acetyl L glutamate 5 semialdehyde NADP plus 5 oxidoreductase phosphrylating | NADPH + H+ + n-acetylglutamyl-phosphate -> NADP + Phosphate + 2-Acetamido-5-oxopentanoate | cytosol_0 | 1.2.1.38 | Psychrobacter_sp._S7_bc06__testmultiplegenomes.RAST.CDS.808 | -
4-Guanidinobutanoate amidinohydrolase | H2O + 4-Guanidinobutanoate <-> Urea + GABA | cytosol_0 | 3.5.3.7 | Psychrobacter_sp._S7_bc06__testmultiplegenomes.RAST.CDS.1554 | -
4-Aminobutyraldehyde:NAD+ oxidoreductase | H2O + NADP + 4-Aminobutanal -> NADPH + 2 H+ + GABA | cytosol_0 | 1.2.1.3 | Psychrobacter_sp._S7_bc06__testmultiplegenomes.RAST.CDS.1550 or Psychrobacter_sp._S7_bc06__testmultiplegenomes.RAST.CDS.1933 or Psychrobacter_sp._S7_bc06__testmultiplegenomes.RAST.CDS.1488 or Psychrobacter_sp._S7_bc06__testmultiplegenomes.RAST.CDS.1044 | -
4-aminobutanal:NAD+ 1-oxidoreductase | H2O + NAD + 4-Aminobutanal -> NADH + 2 H+ + GABA | cytosol_0 | 1.2.1.-, 1.2.1.19, 1.2.1.3 | Psychrobacter_sp._S7_bc06__testmultiplegenomes.RAST.CDS.1044 or Psychrobacter_sp._S7_bc06__testmultiplegenomes.RAST.CDS.1488 or Psychrobacter_sp._S7_bc06__testmultiplegenomes.RAST.CDS.1933 or Psychrobacter_sp._S7_bc06__testmultiplegenomes.RAST.CDS.1550 | -
Agmatine iminohydrolase | H2O + Agmatine -> NH3 + N-Carbamoylputrescine | cytosol_0 | 3.5.3.12 | Psychrobacter_sp._S7_bc06__testmultiplegenomes.RAST.CDS.1646 | -
N-Carbamoylputrescine amidohydrolase | H2O + 2 H+ + N-Carbamoylputrescine -> CO2 + NH3 + Putrescine | cytosol_0 | 3.5.1.53 | Psychrobacter_sp._S7_bc06__testmultiplegenomes.RAST.CDS.1645 | -

Subsystem: Arginine and proline metabolism